Cardiolipin Biosynthesis CL(15:0/i-16:0/18:2(9Z,11Z)/i-21:0) (SMP0279553)

Organism: Mus musculus
Category: Metabolite Pathway / Metabolic

Description:
Cardiolipin (CL) is an important component of the inner mitochondrial membrane where it constitutes about 20% of the total lipid composition. It is essential for the optimal function of numerous enzymes that are involved in mitochondrial energy metabolism (Wikipedia). Cardiolipin biosynthesis occurs mainly in the mitochondria, but there also exists an alternative synthesis route for CDP-diacylglycerol that takes place in the endoplasmic reticulum. This second route may supplement this pathway. All membrane-localized enzymes are coloured dark green in the image. First, dihydroxyacetone phosphate (or glycerone phosphate) from glycolysis is used by the cytosolic enzyme glycerol-3-phosphate dehydrogenase [NAD(+)] to synthesize sn-glycerol 3-phosphate. Second, the mitochondrial outer membrane enzyme glycerol-3-phosphate acyltransferase esterifies an acyl-group to the sn-1 position of sn-glycerol 3-phosphate to form 1-acyl-sn-glycerol 3-phosphate (lysophosphatidic acid or LPA). Third, the enzyme 1-acyl-sn-glycerol-3-phosphate acyltransferase converts LPA into phosphatidic acid (PA or 1,2-diacyl-sn-glycerol 3-phosphate) by esterifying an acyl-group to the sn-2 position of the glycerol backbone. PA is then transferred to the inner mitochondrial membrane to continue cardiolipin synthesis. Fourth, magnesium-dependent phosphatidate cytidylyltransferase catalyzes the conversion of PA into CDP-diacylglycerol. Fifth, CDP-diacylglycerol--glycerol-3-phosphate 3-phosphatidyltransferase synthesizes phosphatidylglycerophosphate (PGP). Sixth, phosphatidylglycerophosphatase and protein-tyrosine phosphatase dephosphorylates PGP to form phosphatidylglycerol (PG). Last, cardiolipin synthase catalyzes the synthesis of cardiolipin by transferring a phosphatidyl group from a second CDP-diacylglycerol to PG. It requires a divalent metal cation cofactor.

Proteins:
Glycerol-3-phosphate dehydrogenase [NAD(+)], cytoplasmic (Gpd1, P13707); Glycerol-3-phosphate dehydrogenase [NAD(+)], cytoplasmic (Gpd1, Q5DTS5); 1-Acyl-sn-glycerol-3-phosphate acyltransferase epsilon (Agpat5, Q9D1E8); 1-acyl-sn-glycerol-3-phosphate acyltransferase epsilon (Agpat5, Q8CGN6); Phosphatidate cytidylyltransferase 2 (Cds2, Q99L43); Phosphatidate cytidylyltransferase 2 (Cds2, Q6NSU1); CDP-diacylglycerol--glycerol-3-phosphate 3-phosphatidyltransferase, mitochondrial (Pgs1, Q8BHF7); CDP-diacylglycerol--glycerol-3-phosphate 3-phosphatidyltransferase, mitochondrial (Pgs1, Q8R4R7); Phosphatidylglycerophosphatase and protein-tyrosine phosphatase 1 (Ptpmt1, Q66GT5); Phosphatidylglycerophosphatase and protein-tyrosine phosphatase 1 (Ptpmt1, Q9D622); Glycerol-3-phosphate acyltransferase; Cardiolipin synthase

Genes in the diagram:
Gpam, Crls1

Metabolites:
CDP-DG(18:2(9Z,11Z)/i-21:0); Coenzyme A; Cytidine monophosphate; Cytidine triphosphate; Dihydroxyacetone phosphate; Glycerol 3-phosphate; Hydrogen Ion; Isohexadecanoyl-CoA; LysoPA(15:0/0:0); NAD; NADH; Pentadecanoyl-CoA; PG(16:0/16:0); Phosphate; Pyrophosphate; Water

Reactions among these elements:
1. Dihydroxyacetone phosphate + NADH => Glycerol 3-phosphate + NAD; catalyst: Glycerol-3-phosphate dehydrogenase [NAD(+)], cytoplasmic (Gpd1)
2. Pentadecanoyl-CoA + Glycerol 3-phosphate => Coenzyme A + LysoPA(15:0/0:0); catalyst: Glycerol-3-phosphate acyltransferase (Gpam), glycerol-3-phosphate acyltransferase

References:
PMID 3027100, PMID 3755721, PMID 3015943, PMID 1721057, PMID 16682971, PMID 16141072